Taurine and hypotaurine metabolism in Sutterella wadsworthensis 1 (metagenomic species pangenome msp_0092)
Subsystem of Gut microbiome atlas model msp_0092, a genome-scale metabolic model of Sutterella wadsworthensis 1 (metagenomic species pangenome msp_0092). It holds 3 reactions.
The model file names no subsystems; reactions are grouped by the subsystem or pathway that their identifiers have in BiGG, VMH, KEGG or MetaCyc, so a group may be only a fragment of its pathway.

1. Acetyl-CoA:orthophosphate acetyltransferase (rxn00173), EC 2.3.1.8
   Phosphate + Acetyl-CoA + H+ <-> CoA + Acetylphosphate  (cytosol)

2. rxn01758
   H2O + NAD + 3-Sulfinoalanine -> NADH + H+ + L-Cysteate  (cytosol)

3. (5-Glutamyl)-peptide:amino-acid 5-glutamyltransferase (rxn06025), EC 2.3.2.2
   H+ + Taurine + (5-L-Glutamyl)-peptide <-> 5-Glutamyl-taurine + Peptide  (cytosol)